Reactions with no subsystem in Acinetobacter guillouiae NIPH 991
Subsystem of AGORA2 Acinetobacter guillouiae NIPH 991, a genome-scale metabolic model of Acinetobacter guillouiae NIPH 991, version 2.01. It holds 20 reactions and 12 genes.

1. ATP synthase (four protons for one ATP), periplasmatic (ATPS4pp)
   ADP [cytosol] + 4 H+ [periplasm] + phosphate [cytosol] -> ATP [cytosol] + H2O [cytosol] + 3 H+ [cytosol]

2. cytochrome oxidase bd (ubiquinol-8: 2 protons), periplasmatic (CYTBDpp)
   2 H+ [cytosol] + 0.5 O2 [cytosol] + Ubiquinol-8 [cytosol] -> H2O [cytosol] + 2 H+ [periplasm] + Ubiquinone-8 [cytosol]

3. FMNH2-dependent monooxygenase (FDMO), EC 1.14.14.5
   Reduced FMN + Isethionic acid + O2 -> FMN + glycolaldehyde + H2O + H+ + Sulfite  (cytosol)
   Genes: F964_RS21215 or F964_RS21980 or F964_RS21260 or F964_RS21180 or F964_RS21315
   MetaNetX MNXR82815

4. FMNH2-dependent monooxygenase (methanesulfonate) (FDMO2), EC 1.14.14.34, 1.14.14.5, 1.14.14.
   Reduced FMN + methanesulfonate + O2 -> formaldehyde + FMN + H2O + H+ + Sulfite  (cytosol)
   Genes: F964_RS21315 or F964_RS21215 or F964_RS21980 or F964_RS21180 or F964_RS21260
   MetaNetX MNXR82816

5. FMNH2-dependent monooxygenase (ethanesulfonate) (FDMO3)
   ethanesulfonate + Reduced FMN + O2 -> Acetaldehyde + FMN + H2O + H+ + Sulfite  (cytosol)
   Genes: F964_RS21315 or F964_RS21260 or F964_RS21980 or F964_RS21180 or F964_RS21215
   MetaNetX MNXR82817

6. FMNH2-dependent monooxygenase (butanesulfonate) (FDMO4), EC 1.14.14.5
   butanesulfonate + Reduced FMN + O2 -> Butanal + FMN + H2O + H+ + Sulfite  (cytosol)
   Genes: F964_RS21315 or F964_RS21215 or F964_RS21260 or F964_RS21980 or F964_RS21180
   MetaNetX MNXR82818

7. FMN-dependent monooxygenase (hexanesulfonate) (FDMO5)
   Reduced FMN + hexanesulfonate + O2 -> FMN + H2O + H+ + hexanal + Sulfite  (cytosol)
   Genes: F964_RS21315 or F964_RS21215 or F964_RS21180 or F964_RS21980 or F964_RS21260
   MetaNetX MNXR94327

8. FMNH2-dependent monooxygenase (sulfoacetate) (FDMO6)
   Reduced FMN + O2 + sulfoacetate -> FMN + glyoxylate + H2O + H+ + Sulfite  (cytosol)
   Genes: F964_RS21215 or F964_RS21980 or F964_RS21260 or F964_RS21180 or F964_RS21315
   MetaNetX MNXR82820

9. ferredoxin oxidoreductase (FRDOr), EC 1.18.1.2
   Reduced ferredoxin + NADP+ <-> Oxidized ferredoxin + H+ + NADPH  (cytosol)
   Genes: F964_RS11220 or F964_RS08735
   MetaNetX MNXR2293

10. hydrogenase (ubiquinone-8: 2 protons), periplasmatic (HYD1pp)
   Hydrogen [cytosol] + 2 H+ [cytosol] + Ubiquinone-8 [cytosol] -> 2 H+ [periplasm] + Ubiquinol-8 [cytosol]

11. NADH dehydrogenase (ubiquinone-8 ) (NADH5), EC 1.6.5.3
   H+ + NADH + Ubiquinone-8 -> NAD+ + Ubiquinol-8  (cytosol)
   Genes: F964_RS19975 or F964_RS18975
   MetaNetX MNXR83430

12. NADH dehydrogenase (ubiquinone-8 & 3.5 protons), periplasmatic (NADH6pp)
   4.5 H+ [cytosol] + NADH [cytosol] + Ubiquinone-8 [cytosol] -> 3.5 H+ [periplasm] + NAD+ [cytosol] + Ubiquinol-8 [cytosol]

13. NADH dehydrogenase (demethylmenaquinone-8 & 0 protons) (NADH9), EC 1.6.5.3
   2-Demethylmenaquinone 8 + H+ + NADH -> 2-Demethylmenaquinol 8 + NAD+  (cytosol)
   Genes: F964_RS18975 or F964_RS19975
   MetaNetX MNXR26765

14. Nitrate reductase (Ubiquinol-8), periplasmatic (NO3R1pp)
   2 H+ [cytosol] + Nitrate [cytosol] + Ubiquinol-8 [cytosol] -> H2O [cytosol] + 2 H+ [periplasm] + Nitrite [cytosol] + Ubiquinone-8 [cytosol]

15. nitrite Reductase (NADH) (NTRIR2x), EC 1.7.1.15
   5 H+ + 3 NADH + Nitrite -> 2 H2O + 3 NAD+ + Ammonium  (cytosol)
   Genes: unknown gene and (F964_RS10460 or F964_RS10455) and F964_RS10465
   MetaNetX MNXR83471

16. Nitrite reductase (NADP) (NTRIR2y), EC 1.7.1.4
   5 H+ + 3 NADPH + Nitrite -> 2 H2O + 3 NADP+ + Ammonium  (cytosol)
   Genes: F964_RS10460 or F964_RS10455
   MetaNetX MNXR83472

17. cytochrome oxidase bd (menaquinol-8: 2 protons), periplasmatic (CYTBD2pp)
   2 H+ [cytosol] + Menaquinol 8 [cytosol] + 0.5 O2 [cytosol] -> H2O [cytosol] + 2 H+ [periplasm] + Menaquinone 8 [cytosol]

18. NADH dehydrogenase (menaquinone-8 & 0 protons) (NADH10), EC 1.6.5.3
   H+ + Menaquinone 8 + NADH -> Menaquinol 8 + NAD+  (cytosol)
   Genes: F964_RS18975 or F964_RS19975
   MetaNetX MNXR83428

19. Nitrate reductase (Menaquinol-8), periplasmatic (NO3R2pp)
   2 H+ [cytosol] + Menaquinol 8 [cytosol] + Nitrate [cytosol] -> H2O [cytosol] + 2 H+ [periplasm] + Menaquinone 8 [cytosol] + Nitrite [cytosol]

20. bio1
   0.0079397 10-Formyltetrahydrofolate + 0.0079397 2-Demethylmenaquinone 8 + 0.0079397 5-Methyltetrahydrofolate + 0.0079397 acyl carrier protein + 0.0018061 Peptidoglycan polymer (n subunits) + 0.0079397 Adenosylcobalamin + 0.26756 L-alanine + 0.0079397 S-Adenosyl-L-methionine + 0.1934 L-arginine + 0.14833 L-asparagine + 0.14833 L-aspartate + 41.2914 ATP + 0.0079397 calcium(2+) + 0.0079397 Chloride + 0.0085871 cardiolipin (tetraoctadecanoyl, n-C18:0) + 0.0085871 cardiolipin (14-methyl-hexadecanoyl, anteiso-C17) + 0.0085871 cardiolipin (15-methyl-hexadecanoyl, iso-C17) + 0.0079397 CoA + 0.0079397 Co2+ + 0.025039 core oligosaccharide lipid A + 0.026124 CTP + 0.0079397 Cu2+ + 0.056954 L-cysteine + 0.016529 dATP + 0.010348 dCTP + 0.010348 dGTP + DNA replication + 0.02504 dTDP-L-rhamnose + 0.016529 dTTP + 0.0079397 FAD + 0.0079397 Fe2+ + 0.0079397 Fe3+ + 0.261 L-glutamine + 0.261 L-glutamate + 0.40933 Glycine + 0.0079397 Reduced glutathione + 0.042403 GTP + 41.257 H+ + 0.081948 L-histidine + 0.27043 L-isoleucine + 0.0079397 potassium + 0.02504 KDO(2)-lipid IV(A) with laurate + 0.34746 L-leucine + 0.3237 L-lysine + 0.1135 L-methionine + 0.0079397 magnesium + 0.0079397 Mn2+ + 0.0079397 Menaquinone 8 + 0.0079397 NAD+ + 0.0079397 NADP+ + 0.0085871 phosphatidylethanolamine (dioctadecanoyl, n-C18:0) + 0.0085871 Phosphatidylethanolamine (14-methyl-hexadecanoyl, anteiso-C17) + 0.0085871 Phosphatidylethanolamine (15-methyl-hexadecanoyl, iso-C17) + 0.0085871 Phosphatidylglycerol (dioctadecanoyl, n-C18:0) + 0.0085871 Phosphatidylglycerol (14-methyl-hexadecanoyl, anteiso-C17) + 0.0085871 Phosphatidylglycerol (15-methyl-hexadecanoyl, iso-C17) + 0.17619 L-phenylalanine + 0.0079397 Protoheme + 0.16103 L-proline + Protein biosynthesis + 0.0079397 Putrescine + 0.0079397 Pyridoxal 5-phosphate + 0.0079397 Ubiquinone-8 + 0.0079397 Riboflavin + RNA transcription + 0.21675 L-serine + 0.0079397 Siroheme + 0.0079397 sulfate + 0.0079397 Spermidine + 0.0079397 5,6,7,8-Tetrahydrofolate + 0.0079397 Thiamine diphosphate + 0.18684 L-threonine + 0.054496 L-tryptophan + 0.11104 L-tyrosine + 0.0018061 Undecaprenyl diphosphate + 0.028225 UTP + 0.30772 L-valine + 0.0079397 Zinc -> 0.0072242 Peptidoglycan polymer (n-1 subunits) + 41.257 ADP + 0.0079397 apoprotein + Produced biomass + 0.0079397 Cobinamide + 0.0079397 5,6-Dimethylbenzimidazole + 45.354 H2O + 41.2491 phosphate + 0.1849 Diphosphate  (cytosol)

Genes: F964_RS21215, F964_RS21980, F964_RS21260, F964_RS21180, F964_RS21315, F964_RS11220, F964_RS08735, F964_RS18975, F964_RS19975, F964_RS10460, F964_RS10455, F964_RS10465